One subsystem of allOutput (diCenzo-GC/S_meliloti_pSymA_swapping), a genome-scale metabolic model of an organism or community that the file does not name: 21 reactions and 22 genes.
The model file names no subsystems; reactions are grouped by the subsystem or pathway that their identifiers have in BiGG, VMH, KEGG or MetaCyc, so a group may be only a fragment of its pathway.

- tRNA(Tyr) + H+ + ATP + L-Tyrosine => PPi + AMP + L-Tyrosyl-tRNA(Tyr) in the cytosol. L-Tyrosyl-tRNA(Tyr) synthetase (EC 6.1.1.1), encoded by smc00526 or smc00526.
- tRNA(Ala) + H+ + ATP + L-Alanine => PPi + AMP + L-Alanyl-tRNA in the cytosol. L-Alanyl-tRNA(Ala) synthetase (EC 6.1.1.7), encoded by smc00475 or smc00475.
- tRNA(Arg) + H+ + ATP + L-Arginine => PPi + AMP + L-Arginyl-tRNA in the cytosol. L-Arginyl-tRNA(Arg) synthetase (EC 6.1.1.19), encoded by smc02073 or smc02073.
- tRNA(Asp) + H+ + ATP + L-Aspartate => PPi + AMP + Asp-tRNA(Asn) in the cytosol. L-Aspartyl-tRNA(Asn) synthetase (EC 6.1.1.23), encoded by unknown gene.
- H2O + ATP + L-Asparagine + Asp-tRNA(Asn) => H+ + Phosphate + ADP + L-Glutamate + Asn-tRNA(Asn) in the cytosol. L-Aspartyl-tRNA(Asn) amidotransferase (EC 6.3.5.6), encoded by (smc01350 and smc01352 and smc01353) or (smc01350 and smc01352 and smc01353).
- tRNA(Gln) + H+ + ATP + L-Glutamate => PPi + AMP + Glu-tRNA(Gln) in the cytosol. L-Glutamyl-tRNA(Gln) synthetase (EC 6.1.1.24), encoded by unknown gene.
- H2O + ATP + L-Glutamine + Glu-tRNA(Gln) => H+ + Phosphate + ADP + L-Glutamate + Gln-tRNA(Gln) in the cytosol. L-Glutamyl-tRNA(Gln) amidotransferase (EC 6.3.5.7), encoded by (smc01350 and smc01352 and smc01353) or (smc01350 and smc01352 and smc01353).
- tRNA(Cys) + H+ + ATP + L-Cysteine => PPi + AMP + L-Cysteinyl-tRNA(Cys) in the cytosol. L-Cysteinyl-tRNA(Cys) synthetase (EC 6.1.1.16), encoded by smc02551 or smc02551.
- tRNA(Gly) + H+ + ATP + Glycine => PPi + AMP + Glycyl-tRNA(Gly) in the cytosol. L-Glycyl-tRNA(Gly) synthetase (EC 6.1.1.14), encoded by (smc00851 and smc00855) or (smc00851 and smc00855).
- tRNA(His) + H+ + ATP + L-Histidine => PPi + AMP + L-Histidyl-tRNA(His) in the cytosol. L-Histidyl-tRNA(His) synthetase (EC 6.1.1.21), encoded by smc00919 or smc00919.
- tRNA(Ile) + H+ + ATP + L-Isoleucine => PPi + AMP + L-Isoleucyl-tRNA(Ile) in the cytosol. L-Isoleucyl:tRNA(Ile) synthetase (EC 6.1.1.5), encoded by smc00908 or smc00908.
- tRNA(Leu) + H+ + ATP + L-Leucine => PPi + AMP + L-Leucyl-tRNA in the cytosol. L-Leucyl-tRNA(Leu) synthetase (EC 6.1.1.4), encoded by smc02804 or smc02804.
- tRNA(Lys) + H+ + ATP + L-Lysine => PPi + AMP + L-Lysyl-tRNA in the cytosol. L-Lysyl-tRNA(Lys) synthetase (EC 6.1.1.6), encoded by smc03173 or smc03173.
- tRNA(Met) + H+ + ATP + L-Methionine => PPi + AMP + L-Methionyl-tRNA in the cytosol. L-Methionyl-tRNA(Met) synthetase (EC 6.1.1.10), encoded by smc01192 or smc01192.
- tRNA(Phe) + H+ + ATP + L-Phenylalanine => PPi + AMP + L-Phenylalanyl-tRNA(Phe) in the cytosol. L-Phenylalanyl-tRNA(Phe) synthetase (EC 6.1.1.20), encoded by (smc00365 and smc00366) or (smc00365 and smc00366).
- tRNA(Pro) + H+ + ATP + L-Proline => PPi + AMP + L-Prolyl-tRNA(Pro) in the cytosol. L-Prolyl-tRNA(Pro) synthetase (EC 6.1.1.15), encoded by smc01934 or smc01934.
- tRNA(Ser) + H+ + ATP + L-Serine => PPi + AMP + L-Seryl-tRNA(Ser) in the cytosol. L-Seryl-tRNA(Ser) synthetase (EC 6.1.1.11), encoded by smc02064 or smc02064.
- tRNA(Thr) + H+ + ATP + L-Threonine => PPi + AMP + L-Threonyl-tRNA(Thr) in the cytosol. L-Threonyl-tRNA(Thr) synthetase (EC 6.1.1.3), encoded by smc01010 or smc01010.
- tRNA(Trp) + H+ + ATP + L-Tryptophan => PPi + AMP + L-Tryptophanyl-tRNA(Trp) in the cytosol. L-Tryptophanyl-tRNA(Trp) synthetase (EC 6.1.1.2), encoded by smc01121 or smc01121.
- tRNA(Val) + H+ + ATP + L-Valine => PPi + AMP + L-Valyl-tRNA(Val) in the cytosol. L-Valyl-tRNA(Val) synthetase (EC 6.1.1.9), encoded by smc02080 or smc02080.
- tRNA(Asp) + H+ + ATP + L-Aspartate => PPi + AMP + L-Aspartyl-tRNA(Asp) in the cytosol. L-Aspartyl-tRNA(Asp) synthetase (EC 6.1.1.12, 6.1.1.23), encoded by smc01756 or smc01756.

Subsystem: Aminoacyl-tRNA biosynthesis